AGORA2 Lactobacillus equicursoris DSM 19284: Exchange/demand reaction
Organism: Lactobacillus equicursoris DSM 19284
124 reactions and 114 genes.
Reactions are grouped by the subsystem they have in other AGORA2 strains.

1. Demand for ATP, Cytosolic (DM_atp_c_)
   ATP + H2O -> ADP + H+ + phosphate  (cytoplasm)

2. DNA replication (dreplication)
   -> DNA replication  (cytoplasm)
   Genes: BN147_RS00325 and BN147_RS02200 and BN147_RS07995 and BN147_RS00355 and unknown gene and BN147_RS04660 and BN147_RS04630 and BN147_RS04625 and BN147_RS02670 and BN147_RS00865 and BN147_RS07525 and BN147_RS00350 and (BN147_RS04960 or BN147_RS01345) and BN147_RS08025 and BN147_RS00335 and unknown gene and BN147_RS10540 and BN147_RS00160 and BN147_RS02205 and BN147_RS02665 and BN147_RS00945 and BN147_RS00340 and (BN147_RS10440 or BN147_RS04590)

3. Protein biosynthesis (pbiosynthesis)
   -> Protein biosynthesis  (cytoplasm)
   Genes: BN147_RS00870 and BN147_RS00330 and BN147_RS01770 and BN147_RS01705 and BN147_RS00105 and BN147_RS07840 and (BN147_RS09920 or BN147_RS06250) and BN147_RS01760 and (BN147_RS03760 or BN147_RS04350) and BN147_RS01795 and BN147_RS02180 and BN147_RS01855 and BN147_RS08680 and BN147_RS01790 and BN147_RS10965 and BN147_RS10980 and BN147_RS01750 and BN147_RS00320 and BN147_RS00905 and BN147_RS01380 and BN147_RS01765 and BN147_RS01685 and BN147_RS04725 and BN147_RS01710 and BN147_RS03730 and BN147_RS04795 and BN147_RS01780 and BN147_RS01745 and BN147_RS03780 and BN147_RS00310 and BN147_RS00985 and BN147_RS01735 and BN147_RS01830 and BN147_RS04290 and BN147_RS06330 and BN147_RS01815 and BN147_RS01820 and BN147_RS06720 and BN147_RS01730 and BN147_RS01860 and BN147_RS07760 and BN147_RS00580 and BN147_RS10550 and BN147_RS00585 and BN147_RS02455 and BN147_RS08910 and BN147_RS09395 and BN147_RS03805 and BN147_RS10545 and BN147_RS03800 and BN147_RS10985 and BN147_RS06325 and BN147_RS01740 and BN147_RS01690 and BN147_RS00155 and BN147_RS01700 and BN147_RS07530 and unknown gene and BN147_RS03700 and BN147_RS01785 and BN147_RS01715 and BN147_RS09400 and BN147_RS02190 and BN147_RS00970 and BN147_RS00100 and BN147_RS01755 and BN147_RS02185 and BN147_RS07570 and BN147_RS01775 and BN147_RS01720 and BN147_RS06740 and BN147_RS01405 and BN147_RS07070 and BN147_RS07820 and BN147_RS01080 and BN147_RS07535 and BN147_RS01725

4. RNA transcription (rtranscription)
   -> RNA transcription  (cytoplasm)
   Genes: BN147_RS00360 and BN147_RS01675 and unknown gene and BN147_RS01670 and (BN147_RS07520 or BN147_RS07515 or BN147_RS07510) and BN147_RS01825 and BN147_RS01310 and BN147_RS08215 and BN147_RS01135 and unknown gene and BN147_RS08205 and BN147_RS00940 and BN147_RS00980

Boundary reactions, cytoplasm, leaves the system: 2-(Hydroxymethyl)phenol; 5-deoxyribose; Hydroquinone.

Boundary reactions, cytoplasm, both ways: 4,5-dihydroxy-2,3-pentanedione; Produced biomass; Peptidoglycan polymer (n-1 subunits).

Boundary reactions, extracellular, both ways: meso-2,6-Diaminoheptanedioate; 2-Demethylmenaquinone 8; Acetate; Acetaldehyde; N-acetyl-D-glucosamine; 2-Oxoglutarate; D-alanine; L-alanyl-L-aspartate; L-alanyl-L-glutamine; L-alanyl-L-glutamate; L-alanylglycine; L-alanyl-L-histidine; L-alanyl-L-leucine; L-alanyl-L-threonine; L-arabinose; Arbutin; L-arginine; arsenite; arsenate; calcium(2+); Cadmium; cellobiose; L-cysteinylglycine; Chloride; Carbon dioxide; Co2+; Cu2+; Dextrin; Deoxyguanosine; Ethanol; Fe3+; Folate; Formate; D-Fructose; D-Galactose; galactitol; D-Glucosamine; D-glucose; L-glutamine; Glycine; Glycyl-L-asparagine; Glycyl-L-aspartate; Glycerol; Gly-Cys; Glycyl-L-glutamine; Glycyl-L-glutamate; Glycylleucine; Glycyl-L-methionine; Glycylphenylalanine; Glycylproline; Glycyl-L-tyrosine; proton; Water; Hg2+; L-histidine; Hypoxanthine; L-isoleucine; potassium; D-lactate; L-lactate; lanosterol; Lactose; L-leucine; L-malate; Maltose; Maltohexaose; maltotriose; D-Mannose; mannotriose (beta-1,4); D-Methionine; L-methionine; L-methionyl-L-alanine; L-methionine-R-sulfoxide; L-Methionine Sulfoxide; magnesium; Mn2+; D-Mannitol; Menaquinone 7; Sodium; Nicotinate; Ammonium; O2; octadecanoate (n-C18:0); octadecenoate (n-C18:1); Ornithine; Lead; L-phenylalanine; Protoheme; hydrogenphosphate; (R)-Pantothenate; Putrescine; Ubiquinone-8; Raffinose; Riboflavin; Salicin; D-glucitol; D-serine; L-serine; Siroheme; sulfate; Spermidine; starch, structure 1 (1,6-{7[1,4-Glc], 4[1,4-Glc]}); starch, structure 2 (1,6-{2[1,4-Glc], [1,4-Glc]}); Stachyose; Succinate; Sucrose; Thiamin; Trehalose; L-tryptophan; L-tyrosine; uracil; L-valine; Xanthine; Zinc.

Genes: BN147_RS00325, BN147_RS02200, BN147_RS07995, BN147_RS00355, BN147_RS04660, BN147_RS04630, BN147_RS04625, BN147_RS02670, BN147_RS00865, BN147_RS07525, BN147_RS00350, BN147_RS04960, BN147_RS01345, BN147_RS08025, BN147_RS00335, BN147_RS10540, BN147_RS00160, BN147_RS02205, BN147_RS02665, BN147_RS00945, BN147_RS00340, BN147_RS10440, BN147_RS04590, BN147_RS00870, BN147_RS00330, BN147_RS01770, BN147_RS01705, BN147_RS00105, BN147_RS07840, BN147_RS09920, BN147_RS06250, BN147_RS01760, BN147_RS03760, BN147_RS04350, BN147_RS01795, BN147_RS02180, BN147_RS01855, BN147_RS08680, BN147_RS01790, BN147_RS10965, BN147_RS10980, BN147_RS01750, BN147_RS00320, BN147_RS00905, BN147_RS01380, BN147_RS01765, BN147_RS01685, BN147_RS04725, BN147_RS01710, BN147_RS03730, BN147_RS04795, BN147_RS01780, BN147_RS01745, BN147_RS03780, BN147_RS00310, BN147_RS00985, BN147_RS01735, BN147_RS01830, BN147_RS04290, BN147_RS06330, BN147_RS01815, BN147_RS01820, BN147_RS06720, BN147_RS01730, BN147_RS01860, BN147_RS07760, BN147_RS00580, BN147_RS10550, BN147_RS00585, BN147_RS02455, BN147_RS08910, BN147_RS09395, BN147_RS03805, BN147_RS10545, BN147_RS03800, BN147_RS10985, BN147_RS06325, BN147_RS01740, BN147_RS01690, BN147_RS00155, BN147_RS01700, BN147_RS07530, BN147_RS03700, BN147_RS01785, BN147_RS01715, BN147_RS09400, BN147_RS02190, BN147_RS00970, BN147_RS00100, BN147_RS01755, BN147_RS02185, BN147_RS07570, BN147_RS01775, BN147_RS01720, BN147_RS06740, BN147_RS01405, BN147_RS07070, BN147_RS07820, BN147_RS01080, BN147_RS07535, BN147_RS01725, BN147_RS00360, BN147_RS01675, BN147_RS01670, BN147_RS07520, BN147_RS07515, BN147_RS07510, BN147_RS01825, BN147_RS01310, BN147_RS08215, BN147_RS01135, BN147_RS08205, BN147_RS00940, BN147_RS00980